One subsystem of filtered-Reactions.tbl (DriesClose/Validation-PaRMMoSaHN), a genome-scale metabolic model of an organism or community that the file does not name: 17 reactions and 2 genes.

- H2O + AMP → Phosphate + Adenosine in the cytosol. Adenosine 5'-monophosphate phosphohydrolase (EC 3.1.3.5), encoded by EGBHEG_18525. KEGG R00183; MetaNetX MNXR102037.
- H2O + CMP → Phosphate + Cytidine in the cytosol. Cytidine-5'-monophosphate phosphohydrolase (EC 3.1.3.5), encoded by EGBHEG_18525. KEGG R00511; MetaNetX MNXR102034.
- NH3 + ATP + UTP → Phosphate + 2 H+ + ADP + CTP in the cytosol. UTP:ammonia ligase(ADP-forming) (EC 6.3.4.2), encoded by EGBHEG_24660. KEGG R00571; MetaNetX MNXR96944.
- H2O + ATP + L-Glutamine + UTP → Phosphate + 2 H+ + ADP + L-Glutamate + CTP in the cytosol. UTP:L-glutamine amido-ligase (ADP-forming) (EC 6.3.4.2), encoded by EGBHEG_24660. KEGG R00573; MetaNetX MNXR96945.
- H2O + UMP → Phosphate + Uridine in the cytosol. Uridine 5'-monophosphate phosphohydrolase (EC 3.1.3.5), encoded by EGBHEG_18525. KEGG R00963; MetaNetX MNXR102032.
- H2O + IMP → Phosphate + Inosine in the cytosol. Inosine 5'-monophosphate phosphohydrolase (EC 3.1.3.5), encoded by EGBHEG_18525. KEGG R01126; MetaNetX MNXR102030.
- H2O + GMP → Phosphate + Guanosine in the cytosol. Guanosine 5'-monophosphate phosphohydrolase (EC 3.1.3.5), encoded by EGBHEG_18525. KEGG R01227; MetaNetX MNXR100381.
- H2O + dTMP → Phosphate + Thymidine in the cytosol. Thymidylate 5'-phosphohydrolase (EC 3.1.3.5), encoded by EGBHEG_18525. KEGG R01569; MetaNetX MNXR102035.
- H2O + dCMP → Phosphate + Deoxycytidine in the cytosol. 2'-Deoxycytidine 5'-monophosphate phosphohydrolase (EC 3.1.3.5), encoded by EGBHEG_18525. KEGG R01664; MetaNetX MNXR102033.
- H2O + dGMP → Phosphate + Deoxyguanosine in the cytosol. 2'-Deoxyguanosine 5'-monophosphate phosphohydrolase (EC 3.1.3.5), encoded by EGBHEG_18525. KEGG R01968; MetaNetX MNXR102038.
- H2O + dAMP → Phosphate + Deoxyadenosine in the cytosol. 2'-Deoxyadenosine 5'-monophosphate phosphohydrolase (EC 3.1.3.5), encoded by EGBHEG_18525. KEGG R02088; MetaNetX MNXR102036.
- H2O + dUMP → Phosphate + Deoxyuridine in the cytosol. 2'-Deoxyuridine 5'-monophosphate phosphohydrolase (EC 3.1.3.5), encoded by EGBHEG_18525. KEGG R02102; MetaNetX MNXR102028.
- H2O + Nicotinamide ribonucleotide → Phosphate + N-Ribosylnicotinamide in the cytosol. Nicotinamide ribonucleotide phosphohydrolase (EC 3.1.3.5), encoded by EGBHEG_18525. KEGG R02323; MetaNetX MNXR101970.
- H2O + XMP → Phosphate + Xanthosine in the cytosol. Xanthosine 5'-phosphate phosphohydrolase (EC 3.1.3.5), encoded by EGBHEG_18525. KEGG R02719; MetaNetX MNXR102029.
- H2O + Nicotinate ribonucleotide → Phosphate + Nicotinate D-ribonucleoside in the cytosol. Nicotinate D-ribonucleotide phosphohydrolase (EC 3.1.3.5), encoded by EGBHEG_18525. KEGG R03346; MetaNetX MNXR102027.
- H2O + 5'-Ribonucleotide → Phosphate + H+ + Ribonucleoside in the cytosol. 5'-ribonucleotide phosphohydrolase (EC 3.1.3.5), encoded by EGBHEG_18525. KEGG R07297; MetaNetX MNXR110972.
- H2O + dIMP → Phosphate + Deoxyinosine in the cytosol. 5'-nucleotidase (dIMP) (EC 3.1.3.5), encoded by EGBHEG_18525.

Genes: EGBHEG_18525, EGBHEG_24660

Subsystem: UTP and CTP dephosphorylation I